AGORA2 Staphylococcus aureus M0547: ROS detoxification
Organism: Staphylococcus aureus M0547
3 reactions and 8 genes.

1. Superoxide Dismutase, EC 1.15.1.1
   2 H+ + 2 superoxide -> Hydrogen peroxide + O2  (cytosol)
   Genes: (U1U_RS15825 or U1U_RS08545) or (U1U_RS15825 or U1U_RS08545)

2. hydrogen peroxide reductase (thioredoxin), EC 1.11.1.7
   Hydrogen peroxide + Reduced thioredoxin -> 2 H2O + Oxidized thioredoxin  (cytosol)
   Genes: U1U_RS13485 or U1U_RS07065 or U1U_RS11835 or U1U_RS11865 or U1U_RS04195

3. Hydrogen-Peroxide:Hydrogen-Peroxide Oxidoreductase Ec:1.11.1.6
   2 Hydrogen peroxide -> 2 H2O + O2  (cytosol)
   Genes: U1U_RS14445